SRR9274607.asm1 (Gibbons-Lab/2021_microbiome_course_data): Alternate Carbon, Levulinate Metabolism
Organism: an organism or community that the file does not name
7 reactions and 2 genes.
The model file names no subsystems; reactions are grouped by the subsystem or pathway that their identifiers have in BiGG, VMH, KEGG or MetaCyc, so a group may be only a fragment of its pathway.

1. Levulinate CoA ligase (LEVUACOAL)
   4 Oxopentanoate + ATP + CoA -> 4 Oxopentanoyl CoA + AMP + Diphosphate  (cytosol)
   Genes: k141_2048_19

2. 4 Oxopentanoyl CoA 4 dehydrogenase (NAD) (4OXPTCOADHx)
   4 Oxopentanoyl CoA + H+ + NADH -> 4 Hydroxypentanoyl CoA + NAD+  (cytosol)
   Genes: k141_1150_114

3. 4 Hydroxypentanoyl CoA kinase (4HPTNCOAK)
   4 Hydroxypentanoyl CoA + ATP -> 4 Phosphooxypentanoyl CoA + ADP + H+  (cytosol)

4. 4 (Phosphooxy pentanoyl CoA mutase (4POPCOAM)
   4 Phosphooxypentanoyl CoA -> 3 Pentenoyl CoA + Phosphate  (cytosol)

5. 4 (Phosphooxy pentanoyl CoA mutase (4POPCOAM2)
   3 Pentenoyl CoA <-> 2 Pentenoyl CoA  (cytosol)

6. 4 (Phosphooxy pentanoyl CoA mutase (4POPCOAM3)
   2 Pentenoyl CoA + H2O -> 3-Hydroxypentoyl-CoA  (cytosol)

7. 4 Oxopentanoyl CoA 4 dehydrogenase (NADP) (4OXPTCOADHy)
   4 Oxopentanoyl CoA + H+ + NADPH -> 4 Hydroxypentanoyl CoA + NADP+  (cytosol)
   Genes: k141_1150_114

Genes: k141_1150_114, k141_2048_19